Folate biosynthesis in an organism or community that the file does not name
Subsystem of Ps_carveme (anteakorade/fuso), a genome-scale metabolic model of an organism or community that the file does not name. It holds 3 reactions.
The model file names no subsystems; reactions are grouped by the subsystem or pathway that their identifiers have in BiGG, VMH, KEGG or MetaCyc, so a group may be only a fragment of its pathway.

reaction | equation | compartment | EC | gene rule | PMID
DHNPA: Dihydroneopterin aldolase | Dihydroneopterin -> 2 Amino 4 hydroxy 6 hydroxymethyl 7 8 dihydropteridine + Glycolaldehyde | cytosol | - | - | -
DHPS: Dihydropteroate synthase | 2 Amino 4 hydroxy 6 hydroxymethyl 7 8 dihydropteridine + 4-Aminobenzoate -> Dihydropteroate + H2O | cytosol | - | - | -
PABB | Chorismate + Ammonium -> 4-amino-4-deoxychorismate + H2O | cytosol | 2.6.1.85 | - | -